One subsystem of The Consensus Genome-Scale Metabolic Model of Yeast (hongzhonglu/digital_cell_course), a genome-scale metabolic model of Saccharomyces cerevisiae S288C: 44 reactions.

1. 1-phosphatidyl-1D-myo-inositol (1-16:0, 2-16:1) transport, ER membrane-cell envelope
   1-phosphatidyl-1D-myo-inositol (1-16:0, 2-16:1) [endoplasmic reticulum membrane] <-> 1-phosphatidyl-1D-myo-inositol (1-16:0, 2-16:1) [cell envelope]

2. 1-phosphatidyl-1D-myo-inositol (1-16:1, 2-16:1) transport, ER membrane-cell envelope
   1-phosphatidyl-1D-myo-inositol (1-16:1, 2-16:1) [endoplasmic reticulum membrane] <-> 1-phosphatidyl-1D-myo-inositol (1-16:1, 2-16:1) [cell envelope]

3. 1-phosphatidyl-1D-myo-inositol (1-18:0, 2-16:1) transport, ER membrane-cell envelope
   1-phosphatidyl-1D-myo-inositol (1-18:0, 2-16:1) [endoplasmic reticulum membrane] <-> 1-phosphatidyl-1D-myo-inositol (1-18:0, 2-16:1) [cell envelope]

4. 1-phosphatidyl-1D-myo-inositol (1-18:1, 2-16:1) transport, ER membrane-cell envelope
   1-phosphatidyl-1D-myo-inositol (1-18:1, 2-16:1) [endoplasmic reticulum membrane] <-> 1-phosphatidyl-1D-myo-inositol (1-18:1, 2-16:1) [cell envelope]

5. 1-phosphatidyl-1D-myo-inositol (1-16:0, 2-18:1) transport, ER membrane-cell envelope
   1-phosphatidyl-1D-myo-inositol (1-16:0, 2-18:1) [endoplasmic reticulum membrane] <-> 1-phosphatidyl-1D-myo-inositol (1-16:0, 2-18:1) [cell envelope]

6. 1-phosphatidyl-1D-myo-inositol (1-16:1, 2-18:1) transport, ER membrane-cell envelope
   1-phosphatidyl-1D-myo-inositol (1-16:1, 2-18:1) [endoplasmic reticulum membrane] <-> 1-phosphatidyl-1D-myo-inositol (1-16:1, 2-18:1) [cell envelope]

7. 1-phosphatidyl-1D-myo-inositol (1-18:0, 2-18:1) transport, ER membrane-cell envelope
   1-phosphatidyl-1D-myo-inositol (1-18:0, 2-18:1) [endoplasmic reticulum membrane] <-> 1-phosphatidyl-1D-myo-inositol (1-18:0, 2-18:1) [cell envelope]

8. 1-phosphatidyl-1D-myo-inositol (1-18:1, 2-18:1) transport, ER membrane-cell envelope
   1-phosphatidyl-1D-myo-inositol (1-18:1, 2-18:1) [endoplasmic reticulum membrane] <-> 1-phosphatidyl-1D-myo-inositol (1-18:1, 2-18:1) [cell envelope]

9. phosphatidylcholine (1-16:0, 2-16:1) transport, ER membrane-cell envelope
   phosphatidylcholine (1-16:0, 2-16:1) [endoplasmic reticulum membrane] <-> phosphatidylcholine (1-16:0, 2-16:1) [cell envelope]

10. phosphatidylcholine (1-16:1, 2-16:1) transport, ER membrane-cell envelope
   phosphatidylcholine (1-16:1, 2-16:1) [endoplasmic reticulum membrane] <-> phosphatidylcholine (1-16:1, 2-16:1) [cell envelope]

11. phosphatidylcholine (1-18:0, 2-16:1) transport, ER membrane-cell envelope
   phosphatidylcholine (1-18:0, 2-16:1) [endoplasmic reticulum membrane] <-> phosphatidylcholine (1-18:0, 2-16:1) [cell envelope]

12. phosphatidylcholine (1-18:1, 2-16:1) transport, ER membrane-cell envelope
   phosphatidylcholine (1-18:1, 2-16:1) [endoplasmic reticulum membrane] <-> phosphatidylcholine (1-18:1, 2-16:1) [cell envelope]

13. phosphatidylcholine (1-16:0, 2-18:1) transport, ER membrane-cell envelope
   phosphatidylcholine (1-16:0, 2-18:1) [endoplasmic reticulum membrane] <-> phosphatidylcholine (1-16:0, 2-18:1) [cell envelope]

14. phosphatidylcholine (1-16:1, 2-18:1) transport, ER membrane-cell envelope
   phosphatidylcholine (1-16:1, 2-18:1) [endoplasmic reticulum membrane] <-> phosphatidylcholine (1-16:1, 2-18:1) [cell envelope]

15. phosphatidylcholine (1-18:0, 2-18:1) transport, ER membrane-cell envelope
   phosphatidylcholine (1-18:0, 2-18:1) [endoplasmic reticulum membrane] <-> phosphatidylcholine (1-18:0, 2-18:1) [cell envelope]

16. phosphatidylcholine (1-18:1, 2-18:1) transport, ER membrane-cell envelope
   phosphatidylcholine (1-18:1, 2-18:1) [endoplasmic reticulum membrane] <-> phosphatidylcholine (1-18:1, 2-18:1) [cell envelope]

17. lignoceric acid transport, cell envelope-ER membrane
   lignoceric acid [cell envelope] <-> lignoceric acid [endoplasmic reticulum membrane]

18. cerotic acid transport, cell envelope-ER membrane
   cerotic acid [cell envelope] <-> cerotic acid [endoplasmic reticulum membrane]

19. phosphatidate (1-16:0, 2-16:1) transport, cell envelope-ER membrane
   phosphatidate (1-16:0, 2-16:1) [cell envelope] <-> phosphatidate (1-16:0, 2-16:1) [endoplasmic reticulum membrane]

20. phosphatidate (1-16:1, 2-16:1) transport, cell envelope-ER membrane
   phosphatidate (1-16:1, 2-16:1) [cell envelope] <-> phosphatidate (1-16:1, 2-16:1) [endoplasmic reticulum membrane]

21. phosphatidate (1-18:0, 2-16:1) transport, cell envelope-ER membrane
   phosphatidate (1-18:0, 2-16:1) [cell envelope] <-> phosphatidate (1-18:0, 2-16:1) [endoplasmic reticulum membrane]

22. phosphatidate (1-18:1, 2-16:1) transport, cell envelope-ER membrane
   phosphatidate (1-18:1, 2-16:1) [cell envelope] <-> phosphatidate (1-18:1, 2-16:1) [endoplasmic reticulum membrane]

23. phosphatidate (1-16:0, 2-18:1) transport, cell envelope-ER membrane
   phosphatidate (1-16:0, 2-18:1) [cell envelope] <-> phosphatidate (1-16:0, 2-18:1) [endoplasmic reticulum membrane]

24. phosphatidate (1-16:1, 2-18:1) transport, cell envelope-ER membrane
   phosphatidate (1-16:1, 2-18:1) [cell envelope] <-> phosphatidate (1-16:1, 2-18:1) [endoplasmic reticulum membrane]

25. phosphatidate (1-18:0, 2-18:1) transport, cell envelope-ER membrane
   phosphatidate (1-18:0, 2-18:1) [cell envelope] <-> phosphatidate (1-18:0, 2-18:1) [endoplasmic reticulum membrane]

26. phosphatidate (1-18:1, 2-18:1) transport, cell envelope-ER membrane
   phosphatidate (1-18:1, 2-18:1) [cell envelope] <-> phosphatidate (1-18:1, 2-18:1) [endoplasmic reticulum membrane]

27. 1-phosphatidyl-1D-myo-inositol 4-phosphate (1-16:0, 2-16:1) transport, cell envelope-ER membrane
   1-phosphatidyl-1D-myo-inositol 4-phosphate (1-16:0, 2-16:1) [cell envelope] <-> 1-phosphatidyl-1D-myo-inositol 4-phosphate (1-16:0, 2-16:1) [endoplasmic reticulum membrane]

28. 1-phosphatidyl-1D-myo-inositol 4-phosphate (1-16:1, 2-16:1) transport, cell envelope-ER membrane
   1-phosphatidyl-1D-myo-inositol 4-phosphate (1-16:1, 2-16:1) [cell envelope] <-> 1-phosphatidyl-1D-myo-inositol 4-phosphate (1-16:1, 2-16:1) [endoplasmic reticulum membrane]

29. 1-phosphatidyl-1D-myo-inositol 4-phosphate (1-18:0, 2-16:1) transport, cell envelope-ER membrane
   1-phosphatidyl-1D-myo-inositol 4-phosphate (1-18:0, 2-16:1) [cell envelope] <-> 1-phosphatidyl-1D-myo-inositol 4-phosphate (1-18:0, 2-16:1) [endoplasmic reticulum membrane]

30. 1-phosphatidyl-1D-myo-inositol 4-phosphate (1-18:1, 2-16:1) transport, cell envelope-ER membrane
   1-phosphatidyl-1D-myo-inositol 4-phosphate (1-18:1, 2-16:1) [cell envelope] <-> 1-phosphatidyl-1D-myo-inositol 4-phosphate (1-18:1, 2-16:1) [endoplasmic reticulum membrane]

31. 1-phosphatidyl-1D-myo-inositol 4-phosphate (1-16:0, 2-18:1) transport, cell envelope-ER membrane
   1-phosphatidyl-1D-myo-inositol 4-phosphate (1-16:0, 2-18:1) [cell envelope] <-> 1-phosphatidyl-1D-myo-inositol 4-phosphate (1-16:0, 2-18:1) [endoplasmic reticulum membrane]

32. 1-phosphatidyl-1D-myo-inositol 4-phosphate (1-16:1, 2-18:1) transport, cell envelope-ER membrane
   1-phosphatidyl-1D-myo-inositol 4-phosphate (1-16:1, 2-18:1) [cell envelope] <-> 1-phosphatidyl-1D-myo-inositol 4-phosphate (1-16:1, 2-18:1) [endoplasmic reticulum membrane]

33. 1-phosphatidyl-1D-myo-inositol 4-phosphate (1-18:0, 2-18:1) transport, cell envelope-ER membrane
   1-phosphatidyl-1D-myo-inositol 4-phosphate (1-18:0, 2-18:1) [cell envelope] <-> 1-phosphatidyl-1D-myo-inositol 4-phosphate (1-18:0, 2-18:1) [endoplasmic reticulum membrane]

34. 1-phosphatidyl-1D-myo-inositol 4-phosphate (1-18:1, 2-18:1) transport, cell envelope-ER membrane
   1-phosphatidyl-1D-myo-inositol 4-phosphate (1-18:1, 2-18:1) [cell envelope] <-> 1-phosphatidyl-1D-myo-inositol 4-phosphate (1-18:1, 2-18:1) [endoplasmic reticulum membrane]

35. 1-phosphatidyl-1D-myo-inositol 4,5-bisphosphate (1-16:0, 2-16:1) transport, cell envelope-ER membrane
   1-phosphatidyl-1D-myo-inositol 4,5-bisphosphate (1-16:0, 2-16:1) [cell envelope] <-> 1-phosphatidyl-1D-myo-inositol 4,5-bisphosphate (1-16:0, 2-16:1) [endoplasmic reticulum membrane]

36. 1-phosphatidyl-1D-myo-inositol 4,5-bisphosphate (1-16:1, 2-16:1) transport, cell envelope-ER membrane
   1-phosphatidyl-1D-myo-inositol 4,5-bisphosphate (1-16:1, 2-16:1) [cell envelope] <-> 1-phosphatidyl-1D-myo-inositol 4,5-bisphosphate (1-16:1, 2-16:1) [endoplasmic reticulum membrane]

37. 1-phosphatidyl-1D-myo-inositol 4,5-bisphosphate (1-18:0, 2-16:1) transport, cell envelope-ER membrane
   1-phosphatidyl-1D-myo-inositol 4,5-bisphosphate (1-18:0, 2-16:1) [cell envelope] <-> 1-phosphatidyl-1D-myo-inositol 4,5-bisphosphate (1-18:0, 2-16:1) [endoplasmic reticulum membrane]

38. 1-phosphatidyl-1D-myo-inositol 4,5-bisphosphate (1-18:1, 2-16:1) transport, cell envelope-ER membrane
   1-phosphatidyl-1D-myo-inositol 4,5-bisphosphate (1-18:1, 2-16:1) [cell envelope] <-> 1-phosphatidyl-1D-myo-inositol 4,5-bisphosphate (1-18:1, 2-16:1) [endoplasmic reticulum membrane]

39. 1-phosphatidyl-1D-myo-inositol 4,5-bisphosphate (1-16:0, 2-18:1) transport, cell envelope-ER membrane
   1-phosphatidyl-1D-myo-inositol 4,5-bisphosphate (1-16:0, 2-18:1) [cell envelope] <-> 1-phosphatidyl-1D-myo-inositol 4,5-bisphosphate (1-16:0, 2-18:1) [endoplasmic reticulum membrane]

40. 1-phosphatidyl-1D-myo-inositol 4,5-bisphosphate (1-16:1, 2-18:1) transport, cell envelope-ER membrane
   1-phosphatidyl-1D-myo-inositol 4,5-bisphosphate (1-16:1, 2-18:1) [cell envelope] <-> 1-phosphatidyl-1D-myo-inositol 4,5-bisphosphate (1-16:1, 2-18:1) [endoplasmic reticulum membrane]

41. 1-phosphatidyl-1D-myo-inositol 4,5-bisphosphate (1-18:0, 2-18:1) transport, cell envelope-ER membrane
   1-phosphatidyl-1D-myo-inositol 4,5-bisphosphate (1-18:0, 2-18:1) [cell envelope] <-> 1-phosphatidyl-1D-myo-inositol 4,5-bisphosphate (1-18:0, 2-18:1) [endoplasmic reticulum membrane]

42. 1-phosphatidyl-1D-myo-inositol 4,5-bisphosphate (1-18:1, 2-18:1) transport, cell envelope-ER membrane
   1-phosphatidyl-1D-myo-inositol 4,5-bisphosphate (1-18:1, 2-18:1) [cell envelope] <-> 1-phosphatidyl-1D-myo-inositol 4,5-bisphosphate (1-18:1, 2-18:1) [endoplasmic reticulum membrane]

43. zymosteryl palmitoleate transport, ER membrane-cell envelope
   zymosteryl palmitoleate [endoplasmic reticulum membrane] <-> zymosteryl palmitoleate [cell envelope]

44. zymosteryl oleate transport, ER membrane-cell envelope
   zymosteryl oleate [endoplasmic reticulum membrane] <-> zymosteryl oleate [cell envelope]

Subsystem: Transport [ce, erm]